# Biosynthesis of secondary metabolites - Shewanella cyperi (part 2 of 2)
KEGG pathway scyp01110
Organism: Shewanella cyperi (Prokaryotes > Bacteria > other Gammaproteobacteria > Shewanella)
The steps and any description are KEGG's general ones. This genome's genes are matched to them by orthology.
Only part of this genome's gene assignments is listed here.

## Further reactions
* Indoleglycerol phosphate <=> Indole. Indoleglycerol phosphate <=> Indole + D-Glyceraldehyde 3-phosphate (R02340, EC 4.2.1.20). Catalysed by tryptophan synthase alpha chain: trpA.
* L-Serine <=> O-Acetyl-L-serine. L-Serine + Acetyl-CoA <=> O-Acetyl-L-serine + CoA (R00586, EC 2.3.1.30). Catalysed by serine O-acetyltransferase: cysE (JYB88_06570).
* 3-Methyl-2-oxobutanoic acid <=> 2-Dehydropantoate. 5,10-Methylenetetrahydrofolate + 3-Methyl-2-oxobutanoic acid + H2O <=> Tetrahydrofolate + 2-Dehydropantoate (R01226, EC 2.1.2.11). Catalysed by 3-methyl-2-oxobutanoate hydroxymethyltransferase: panB (JYB88_14250).
* L-Aspartate <=> beta-Alanine. L-Aspartate <=> beta-Alanine + CO2 (R00489, EC 4.1.1.11). Catalysed by aspartate 1-decarboxylase: panP (JYB88_06130).
* Prephenate <=> L-Arogenate. Oxaloacetate + L-Arogenate <=> L-Aspartate + Prephenate (R01731, EC 2.6.1.57). Catalysed by aromatic-amino-acid transaminase: JYB88_08640.
* L-Arogenate <=> L-Phenylalanine. L-Arogenate <=> L-Phenylalanine + H2O + CO2 (R00691, EC 4.2.1.51). Catalysed by chorismate mutase / prephenate dehydratase: JYB88_04065.
* trans,trans-Farnesyl diphosphate <=> di-trans,poly-cis-Undecaprenyl diphosphate. trans,trans-Farnesyl diphosphate + 8 Isopentenyl diphosphate <=> di-trans,poly-cis-Undecaprenyl diphosphate + 8 Diphosphate (R06447, EC 2.5.1.31). Catalysed by undecaprenyl diphosphate synthase: uppS (JYB88_05385).
* trans,trans-Farnesyl diphosphate <=> all-trans-Octaprenyl diphosphate. trans,trans-Farnesyl diphosphate + 5 Isopentenyl diphosphate <=> all-trans-Octaprenyl diphosphate + 5 Diphosphate (R09248, EC 2.5.1.90). Catalysed by octaprenyl-diphosphate synthase: ispB (JYB88_03185).
* Acyl-carrier protein + Malonyl-CoA <=> Malonyl-[acyl-carrier protein]. Malonyl-CoA + Acyl-carrier protein <=> CoA + Malonyl-[acyl-carrier protein] (R01626, EC 2.3.1.39). Catalysed by [acyl-carrier-protein] S-malonyltransferase: fabD (JYB88_07640).
* Acetyl-CoA <=> Malonyl-CoA. ATP + Acetyl-CoA + HCO3- <=> ADP + Orthophosphate + Malonyl-CoA (R00742, EC 6.4.1.2). Catalysed by acetyl-CoA carboxylase biotin carboxyl carrier protein: accB (JYB88_16195).
* Acetate <=> Acetyl-CoA. ATP + Acetate + CoA <=> AMP + Diphosphate + Acetyl-CoA (R00235, EC 6.2.1.1). Catalysed by acetyl-CoA synthetase: acs (JYB88_10190).
* Propanoyl-CoA + Acetyl-CoA <=> 2-Methylacetoacetyl-CoA. Propanoyl-CoA + Acetyl-CoA <=> CoA + 2-Methylacetoacetyl-CoA (R00927, EC 2.3.1.16). Catalysed by acetyl-CoA acyltransferase: fadA, fadI.
* cis-beta-D-Glucosyl-2-hydroxycinnamate <=> cis-2-Hydroxycinnamate. cis-beta-D-Glucosyl-2-hydroxycinnamate + H2O <=> cis-2-Hydroxycinnamate + D-Glucose (R04998, EC 3.2.1.21). Catalysed by beta-glucosidase: JYB88_05825.
* Acetaldehyde <=> Acetate. Acetaldehyde + NADP+ + H2O <=> Acetate + NADPH + H+ (R00711, EC 1.2.1.-). Catalysed by aldehyde dehydrogenase: JYB88_17335.
* Malonyl-CoA <=> Dodecanoyl-[acyl-carrier protein]. Malonyl-CoA + Acetyl-CoA <=> Dodecanoyl-[acyl-carrier protein] (R11671). Catalysed by 3-oxoacyl-[acyl-carrier protein] reductase: JYB88_05735, fabG (JYB88_07645); [acyl-carrier-protein] S-malonyltransferase: fabD.
* L-Aspartate <=> Oxaloacetate. L-Aspartate + 2-Oxoglutarate <=> Oxaloacetate + L-Glutamate (R00355, EC 2.6.1.1). Catalysed by aspartate aminotransferase: JYB88_09010.
* Oxaloacetate <=> Phosphoenolpyruvate. ATP + Oxaloacetate <=> ADP + Phosphoenolpyruvate + CO2 (R00341, EC 4.1.1.49). Catalysed by phosphoenolpyruvate carboxykinase (ATP): JYB88_00735.
* Pyruvate <=> Phosphoenolpyruvate. ATP + Pyruvate + H2O <=> AMP + Phosphoenolpyruvate + Orthophosphate (R00199, EC 2.7.9.2). Catalysed by pyruvate, water dikinase: ppsA (JYB88_10155).
* Pyruvate <=> Phosphoenolpyruvate. ATP + Pyruvate <=> ADP + Phosphoenolpyruvate (R00200, EC 2.7.1.40). Catalysed by pyruvate kinase: pyk (JYB88_08585).
* Pyruvate <=> Acetyl-CoA. Pyruvate + CoA + NAD+ <=> Acetyl-CoA + CO2 + NADH + H+ (R00209, EC 1.2.1.104). Catalysed by pyruvate dehydrogenase E1 component: aceE (JYB88_16365); dihydrolipoyl dehydrogenase: lpdA; pyruvate dehydrogenase E2 component (dihydrolipoyllysine-residue acetyltransferase): aceF (JYB88_16360).
* Pyruvate <=> Acetyl-CoA. 2 Reduced ferredoxin + Acetyl-CoA + CO2 + 2 H+ <=> 2 Oxidized ferredoxin + Pyruvate + CoA (R01196, EC 1.2.7.11). Catalysed by 2-oxoglutarate/2-oxoacid ferredoxin oxidoreductase subunit alpha: JYB88_15365; 2-oxoglutarate/2-oxoacid ferredoxin oxidoreductase subunit beta: JYB88_15360.
* 4-Coumarate <=> 4-Hydroxystyrene. 4-Coumarate <=> 4-Hydroxystyrene + CO2 (R02952, EC 4.1.1.102). Catalysed by flavin prenyltransferase: JYB88_14280.
* L-Tyrosine <=> 3-(4-Hydroxyphenyl)pyruvate. L-Tyrosine + 2-Oxoglutarate <=> 3-(4-Hydroxyphenyl)pyruvate + L-Glutamate (R00734, EC 2.6.1.1, 2.6.1.57, 2.6.1.9). Catalysed by aspartate aminotransferase: JYB88_09010; histidinol-phosphate aminotransferase: JYB88_07855; aromatic-amino-acid transaminase: JYB88_08640.
* Dimethylallyl diphosphate <=> tRNA containing 6-isopentenyladenosine. Dimethylallyl diphosphate + tRNA adenine <=> Diphosphate + tRNA containing 6-isopentenyladenosine (R01122, EC 2.5.1.75). Catalysed by tRNA dimethylallyltransferase: miaA (JYB88_14900).
* Dimethylallyl diphosphate <=> 1-Hydroxy-2-methyl-2-butenyl 4-diphosphate. Dimethylallyl diphosphate + 2 Oxidized ferredoxin + H2O <=> 1-Hydroxy-2-methyl-2-butenyl 4-diphosphate + 2 Reduced ferredoxin + 2 H+ (R08210, EC 1.17.7.4). Catalysed by 4-hydroxy-3-methylbut-2-en-1-yl diphosphate reductase: ispH.
* L-Valine <=> 3-Methyl-2-oxobutanoic acid. L-Valine + Pyruvate <=> 3-Methyl-2-oxobutanoic acid + L-Alanine (R01215, EC 2.6.1.66). Catalysed by alanine-synthesizing transaminase: JYB88_09180.
* 2-Oxoglutarate <=> Succinyl-CoA. 2 Reduced ferredoxin + Succinyl-CoA + CO2 + 2 H+ <=> 2 Oxidized ferredoxin + 2-Oxoglutarate + CoA (R01197, EC 1.2.7.11, 1.2.7.3). Catalysed by 2-oxoglutarate/2-oxoacid ferredoxin oxidoreductase subunit alpha: JYB88_15365; 2-oxoglutarate/2-oxoacid ferredoxin oxidoreductase subunit beta: JYB88_15360.
* 2-Oxoglutarate <=> Succinyl-CoA. 2-Oxoglutarate + CoA + NAD+ <=> Succinyl-CoA + CO2 + NADH + H+ (R08549, EC 1.2.1.105). Catalysed by 2-oxoglutarate dehydrogenase E1 component: sucA (JYB88_06865); dihydrolipoyl dehydrogenase: lpdA; 2-oxoglutarate dehydrogenase E2 component (dihydrolipoamide succinyltransferase): odhB (JYB88_06870).
* L-Glutamate <=> 2-Oxoglutarate. 2 L-Glutamate + NADP+ <=> L-Glutamine + 2-Oxoglutarate + NADPH + H+ (R00114, EC 1.4.1.13). Catalysed by glutamate synthase (NADPH) large chain: gltB (JYB88_03875).
* L-Glutamate <=> L-Glutamyl 5-phosphate. ATP + L-Glutamate <=> ADP + L-Glutamyl 5-phosphate (R00239, EC 2.7.2.11). Catalysed by glutamate 5-kinase: proB (JYB88_12850).
* L-Glutamate <=> N-Acetyl-L-glutamate. Acetyl-CoA + L-Glutamate <=> CoA + N-Acetyl-L-glutamate (R00259, EC 2.3.1.1). Catalysed by amino-acid N-acetyltransferase: argA (JYB88_01525).
* N-Acetyl-L-glutamate <=> N-Acetyl-L-glutamate 5-phosphate. ATP + N-Acetyl-L-glutamate <=> ADP + N-Acetyl-L-glutamate 5-phosphate (R02649, EC 2.7.2.8). Catalysed by acetylglutamate kinase: argB (JYB88_01250).
* Uroporphyrinogen I <=> Coproporphyrinogen I. Uroporphyrinogen I <=> Coproporphyrinogen I + 4 CO2 (R04972, EC 4.1.1.37). Catalysed by uroporphyrinogen decarboxylase: hemE.
* 3-Phospho-D-glycerate <=> 3-Phospho-D-glyceroyl phosphate. ATP + 3-Phospho-D-glycerate <=> ADP + 3-Phospho-D-glyceroyl phosphate (R01512, EC 2.7.2.3). Catalysed by phosphoglycerate kinase: JYB88_13630.
* 3-Phospho-D-glycerate <=> 3-Phosphonooxypyruvate. 3-Phospho-D-glycerate + NAD+ <=> 3-Phosphonooxypyruvate + NADH + H+ (R01513, EC 1.1.1.95). Catalysed by D-3-phosphoglycerate dehydrogenase / 2-oxoglutarate reductase: serA (JYB88_03120).
* L-Serine <=> O-Phospho-L-serine. O-Phospho-L-serine + H2O <=> L-Serine + Orthophosphate (R00582, EC 3.1.3.3). Catalysed by phosphoserine phosphatase: serB (JYB88_04475).
* O-Phospho-L-serine <=> 3-Phosphonooxypyruvate. O-Phospho-L-serine + 2-Oxoglutarate <=> 3-Phosphonooxypyruvate + L-Glutamate (R04173, EC 2.6.1.52). Catalysed by phosphoserine aminotransferase: serC (JYB88_09015).
* L-Homocysteine <=> L-Methionine. 5-Methyltetrahydrofolate + L-Homocysteine <=> Tetrahydrofolate + L-Methionine (R00946, EC 2.1.1.13). Catalysed by 5-methyltetrahydrofolate--homocysteine methyltransferase: metH (JYB88_14050).
* 2-(2'-Methylthio)ethylmalic acid <=> 3-(2'-Methylthio)ethylmalic acid (R08620, EC 4.2.1.170). Catalysed by 3-isopropylmalate/(R)-2-methylmalate dehydratase large subunit: leuC.
* L-Homocysteine <=> L-Methionine. 5-Methyltetrahydropteroyltri-L-glutamate + L-Homocysteine <=> Tetrahydropteroyltri-L-glutamate + L-Methionine (R04405, EC 2.1.1.14). Catalysed by 5-methyltetrahydropteroyltriglutamate--homocysteine methyltransferase: metE (JYB88_13490).
* D-Glycerate <=> 2-Phospho-D-glycerate. D-Glycerate + ATP <=> 2-Phospho-D-glycerate + ADP (R08572, EC 2.7.1.165). Catalysed by glycerate 2-kinase: JYB88_06135.
* 2-Phospho-D-glycerate <=> Phosphoenolpyruvate. 2-Phospho-D-glycerate <=> Phosphoenolpyruvate + H2O (R00658, EC 4.2.1.11). Catalysed by enolase 1/2/3: eno (JYB88_12725).
* 2-Phospho-D-glycerate <=> 3-Phospho-D-glycerate (R01518, EC 5.4.2.12). Catalysed by 2,3-bisphosphoglycerate-independent phosphoglycerate mutase: JYB88_00235.
* Ammonia <=> L-Glutamine. L-Glutamine + H2O <=> L-Glutamate + Ammonia (R00256, EC 3.5.1.2, 6.3.5.5). Catalysed by glutaminase: glsB (JYB88_04725); carbamoyl-phosphate synthase large subunit: carB; carbamoyl-phosphate synthase small subunit: carA.
* L-Proline <=> (S)-1-Pyrroline-5-carboxylate. L-Proline + Quinone <=> (S)-1-Pyrroline-5-carboxylate + Hydroquinone (R01253, EC 1.5.5.2). Catalysed by RHH-type transcriptional regulator, proline utilization regulon repressor / proline dehydrogenase / delta 1-pyrroline-5-carboxylate dehydrogenase: putA (JYB88_03600).
* ATP + Glycerol <=> ADP + sn-Glycerol 3-phosphate (R00847, EC 2.7.1.30). Catalysed by glycerol kinase: glpK (JYB88_01575).
* CDP-diacylglycerol <=> Phosphatidylserine. CDP-diacylglycerol + L-Serine <=> CMP + Phosphatidylserine (R01800, EC 2.7.8.8). Catalysed by CDP-diacylglycerol---serine O-phosphatidyltransferase: pssA (JYB88_08955); CDP-diacylglycerol---serine O-phosphatidyltransferase: pssA (JYB88_13330).
* Phosphatidylserine <=> Phosphatidylethanolamine. Phosphatidylserine <=> Phosphatidylethanolamine + CO2 (R02055, EC 4.1.1.65). Catalysed by phosphatidylserine decarboxylase: psd (JYB88_14970).
* 1,2-Diacyl-sn-glycerol <=> Phosphatidate. ATP + 1,2-Diacyl-sn-glycerol <=> ADP + Phosphatidate (R02240, EC 2.7.1.107). Catalysed by diacylglycerol kinase (ATP): JYB88_07565.
* Phosphatidylcholine <=> (9Z,12Z,15Z)-Octadecatrienoic acid. Phosphatidylcholine + H2O <=> 1-Acyl-sn-glycero-3-phosphocholine + (9Z,12Z,15Z)-Octadecatrienoic acid (R07859, EC 3.1.1.4). Catalysed by phospholipase A1/A2: JYB88_02975.
* Phosphatidylcholine <=> (9Z,12Z,15Z)-Octadecatrienoic acid. Phosphatidylcholine + H2O <=> 2-Acyl-sn-glycero-3-phosphocholine + (9Z,12Z,15Z)-Octadecatrienoic acid (R07860, EC 3.1.1.32). Catalysed by phospholipase A1/A2: JYB88_02975.
* ADP <=> ATP. ATP + NDP <=> ADP + Nucleoside triphosphate (R00331, EC 2.7.4.6). Catalysed by nucleoside-diphosphate kinase: ndk (JYB88_06620).
* N-Acetyl-L-glutamate 5-semialdehyde <=> N-Acetyl-L-glutamate 5-phosphate. N-Acetyl-L-glutamate 5-semialdehyde + Orthophosphate + NADP+ <=> N-Acetyl-L-glutamate 5-phosphate + NADPH + H+ (R03443, EC 1.2.1.38). Catalysed by N-acetyl-gamma-glutamyl-phosphate reductase: argC (JYB88_01245).
* sn-Glycerol 3-phosphate <=> Glycerone phosphate. sn-Glycerol 3-phosphate + NAD+ <=> Glycerone phosphate + NADH + H+ (R00842, EC 1.1.1.94). Catalysed by glycerol-3-phosphate dehydrogenase (NAD(P)+): gpsA (JYB88_00250).
* sn-Glycerol 3-phosphate <=> Glycerone phosphate. sn-Glycerol 3-phosphate + NADP+ <=> Glycerone phosphate + NADPH + H+ (R00844, EC 1.1.1.94). Catalysed by glycerol-3-phosphate dehydrogenase (NAD(P)+): gpsA.
* sn-Glycerol 3-phosphate <=> 1-Acyl-sn-glycerol 3-phosphate. sn-Glycerol 3-phosphate + Acyl-CoA <=> 1-Acyl-sn-glycerol 3-phosphate + CoA (R00851, EC 2.3.1.15). Catalysed by glycerol-3-phosphate O-acyltransferase: plsB (JYB88_17570).
* sn-Glycerol 3-phosphate <=> 1-Acyl-sn-glycerol 3-phosphate. Acyl phosphate + sn-Glycerol 3-phosphate <=> 1-Acyl-sn-glycerol 3-phosphate + Orthophosphate (R12241, EC 2.3.1.275). Catalysed by acyl phosphate:glycerol-3-phosphate acyltransferase: plsY (JYB88_03745).
* D-Ribulose 5-phosphate <=> D-Xylulose 5-phosphate (R01529, EC 5.1.3.1). Catalysed by ribulose-phosphate 3-epimerase: rpe (JYB88_17000).
* 2-Polyprenyl-6-methoxyphenol <=> 2-Polyprenyl-6-methoxy-1,4-benzoquinone. 2-Polyprenyl-6-methoxyphenol + Oxygen <=> 2-Polyprenyl-6-methoxy-1,4-benzoquinone + H2O (R08773, EC 1.14.13.-). Catalysed by 2-octaprenyl-6-methoxyphenol hydroxylase: ubiH.
* 2-Polyprenyl-6-methoxy-1,4-benzoquinone <=> 2-Polyprenyl-3-methyl-6-methoxy-1,4-benzoquinone. 2-Polyprenyl-6-methoxy-1,4-benzoquinone + S-Adenosyl-L-methionine <=> 2-Polyprenyl-3-methyl-6-methoxy-1,4-benzoquinone + S-Adenosyl-L-homocysteine (R08774). Catalysed by demethylmenaquinone methyltransferase / 2-methoxy-6-polyprenyl-1,4-benzoquinol methylase: ubiE.
* D-Glyceraldehyde 3-phosphate <=> Glycerone phosphate (R01015, EC 5.3.1.1). Catalysed by triosephosphate isomerase (TIM): JYB88_04365.
* D-Glyceraldehyde 3-phosphate <=> 3-Phospho-D-glyceroyl phosphate. D-Glyceraldehyde 3-phosphate + Orthophosphate + NAD+ <=> 3-Phospho-D-glyceroyl phosphate + NADH + H+ (R01061, EC 1.2.1.12). Catalysed by glyceraldehyde 3-phosphate dehydrogenase (phosphorylating): gap (JYB88_08615), JYB88_08625.
* D-Glyceraldehyde 3-phosphate + D-Fructose 6-phosphate <=> D-Erythrose 4-phosphate + D-Xylulose 5-phosphate. D-Fructose 6-phosphate + D-Glyceraldehyde 3-phosphate <=> D-Erythrose 4-phosphate + D-Xylulose 5-phosphate (R01067, EC 2.2.1.1). Catalysed by transketolase: tkt (JYB88_13640).
* D-Glyceraldehyde 3-phosphate + Sedoheptulose 7-phosphate <=> D-Xylulose 5-phosphate + D-Ribose 5-phosphate. Sedoheptulose 7-phosphate + D-Glyceraldehyde 3-phosphate <=> D-Ribose 5-phosphate + D-Xylulose 5-phosphate (R01641, EC 2.2.1.1). Catalysed by transketolase: tkt.
* D-Ribose 5-phosphate <=> D-Ribulose 5-phosphate (R01056, EC 5.3.1.6). Catalysed by ribose 5-phosphate isomerase A: rpiA (JYB88_03430).
* D-Glyceraldehyde 3-phosphate + Sedoheptulose 7-phosphate <=> D-Erythrose 4-phosphate + D-Fructose 6-phosphate. Sedoheptulose 7-phosphate + D-Glyceraldehyde 3-phosphate <=> D-Erythrose 4-phosphate + D-Fructose 6-phosphate (R08575, EC 2.2.1.2). Catalysed by transaldolase: tal (JYB88_04140).
* D-Fructose 6-phosphate <=> D-Fructose 1,6-bisphosphate. D-Fructose 1,6-bisphosphate + H2O <=> D-Fructose 6-phosphate + Orthophosphate (R00762, EC 3.1.3.11). Catalysed by fructose-1,6-bisphosphatase I: JYB88_02500.
* 2-Oxoadipate <=> Glutaryl-CoA. 2-Oxoadipate + CoA + NAD+ <=> Glutaryl-CoA + CO2 + NADH + H+ (R01933, EC 1.2.1.-). Catalysed by dihydrolipoyl dehydrogenase: lpdA; 2-oxoglutarate dehydrogenase E2 component (dihydrolipoamide succinyltransferase): odhB.
* Indole <=> L-Tryptophan. L-Serine + Indole <=> L-Tryptophan + H2O (R00674, EC 4.2.1.20). Catalysed by tryptophan synthase alpha chain: trpA.
* L-Arginine <=> Agmatine. L-Arginine <=> Agmatine + CO2 (R00566, EC 4.1.1.19). Catalysed by arginine decarboxylase: speA (JYB88_07750).
* Agmatine <=> Putrescine. Agmatine + H2O <=> Putrescine + Urea (R01157, EC 3.5.3.11). Catalysed by agmatinase: speB (JYB88_07760).
* Prephenate <=> 3-(4-Hydroxyphenyl)pyruvate. Prephenate + NAD+ <=> 3-(4-Hydroxyphenyl)pyruvate + CO2 + NADH + H+ (R01728, EC 1.3.1.12). Catalysed by chorismate mutase / prephenate dehydrogenase: tyrA.
* (S)-Malate <=> Fumarate. (S)-Malate <=> Fumarate + H2O (R01082, EC 4.2.1.2). Catalysed by fumarate hydratase, class I: JYB88_09235.
* D-Glucose 1-phosphate <=> alpha-D-Glucose 6-phosphate (R00959, EC 5.4.2.2). Catalysed by phosphoglucomutase: JYB88_09130.
* alpha-D-Glucose 6-phosphate <=> beta-D-Glucose 6-phosphate (R02739, EC 5.1.3.15, 5.3.1.9). Catalysed by glucose-6-phosphate 1-epimerase: JYB88_07135; glucose-6-phosphate isomerase: pgi (JYB88_04135).
* beta-D-Glucose 6-phosphate <=> D-Glucono-1,5-lactone 6-phosphate. beta-D-Glucose 6-phosphate + NADP+ <=> D-Glucono-1,5-lactone 6-phosphate + NADPH + H+ (R02736, EC 1.1.1.363, 1.1.1.49). Catalysed by glucose-6-phosphate 1-dehydrogenase: zwf (JYB88_08595).
* D-Glucono-1,5-lactone 6-phosphate <=> 6-Phospho-D-gluconate. D-Glucono-1,5-lactone 6-phosphate + H2O <=> 6-Phospho-D-gluconate (R02035, EC 3.1.1.31). Catalysed by 6-phosphogluconolactonase: pgl (JYB88_08600).
* 6-Phospho-D-gluconate <=> D-Ribulose 5-phosphate. 6-Phospho-D-gluconate + NADP+ <=> D-Ribulose 5-phosphate + CO2 + NADPH + H+ (R01528, EC 1.1.1.44). Catalysed by 6-phosphogluconate dehydrogenase: gndA (JYB88_05665).
* 6-Phospho-D-gluconate <=> D-Ribulose 5-phosphate. 6-Phospho-D-gluconate + NAD+ <=> D-Ribulose 5-phosphate + CO2 + NADH + H+ (R10221, EC 1.1.1.343). Catalysed by 6-phosphogluconate dehydrogenase: gndA.
* beta-D-Glucose 6-phosphate <=> D-Glucono-1,5-lactone 6-phosphate. beta-D-Glucose 6-phosphate + NAD+ <=> D-Glucono-1,5-lactone 6-phosphate + NADH + H+ (R10907, EC 1.1.1.363). Catalysed by glucose-6-phosphate 1-dehydrogenase: zwf.
* alpha-D-Glucose 6-phosphate <=> beta-D-Fructose 6-phosphate (R02740, EC 5.3.1.9). Catalysed by glucose-6-phosphate isomerase: pgi.
* alpha-D-Glucose 6-phosphate <=> D-Fructose 6-phosphate (R13199, EC 5.3.1.9). Catalysed by glucose-6-phosphate isomerase: pgi.
* D-Glucose 1-phosphate <=> D-Glucose 6-phosphate (R08639, EC 5.4.2.2). Catalysed by phosphoglucomutase: JYB88_09130.
* D-Glucose 6-phosphate <=> D-Fructose 6-phosphate (R00771, EC 5.3.1.9). Catalysed by glucose-6-phosphate isomerase: pgi.
* 1D-myo-Inositol 3-phosphate <=> myo-Inositol. 1D-myo-Inositol 3-phosphate + H2O <=> myo-Inositol + Orthophosphate (R01187, EC 3.1.3.25). Catalysed by myo-inositol-1(or 4)-monophosphatase: suhB (JYB88_06560).
* Starch <=> D-Glucose 1-phosphate. Starch + Orthophosphate <=> Amylose + D-Glucose 1-phosphate (R02111, EC 2.4.1.1). Catalysed by 4-alpha-glucanotransferase: malQ (JYB88_04900).
* Starch <=> Maltose + Dextrin. Starch <=> Dextrin + Maltose (R02112, EC 3.2.1.1). Catalysed by alpha-amylase: amyS (JYB88_05905).
* Maltodextrin <=> Maltose. Maltodextrin + H2O <=> Maltose (R11262, EC 3.2.1.1). Catalysed by alpha-amylase: amyS.
* L-Homoserine <=> O-Succinyl-L-homoserine. Succinyl-CoA + L-Homoserine <=> CoA + O-Succinyl-L-homoserine (R01777, EC 2.3.1.46). Catalysed by homoserine O-succinyltransferase/O-acetyltransferase: metA (JYB88_05700).
* O-Succinyl-L-homoserine <=> Succinate + L-Cystathionine. O-Succinyl-L-homoserine + L-Cysteine <=> L-Cystathionine + Succinate (R03260, EC 2.5.1.48). Catalysed by cystathionine gamma-synthase: metB (JYB88_15650).
* Succinate <=> Succinyl-CoA. ATP + Succinate + CoA <=> ADP + Orthophosphate + Succinyl-CoA (R00405, EC 6.2.1.5). Catalysed by succinyl-CoA synthetase alpha subunit: sucD (JYB88_06880); succinyl-CoA synthetase beta subunit: sucC (JYB88_06875).
* Succinate <=> Fumarate. Quinone + Succinate <=> Hydroquinone + Fumarate (R02164, EC 1.3.5.1). Catalysed by succinate dehydrogenase flavoprotein subunit: sdhA (JYB88_06855); succinate dehydrogenase cytochrome b subunit: sdhC (JYB88_06845); succinate dehydrogenase membrane anchor subunit: sdhD (JYB88_06850).
* L-Threonine <=> Glycine. L-Threonine <=> Glycine + Acetaldehyde (R00751, EC 4.1.2.48). Catalysed by threonine aldolase: ltaE (JYB88_04860).
* Aminofructose 6-phosphate <=> Iminoerythrose 4-phosphate. Aminofructose 6-phosphate + D-Ribose 5-phosphate <=> Iminoerythrose 4-phosphate + Sedoheptulose 7-phosphate (R06590, EC 2.2.1.1). Catalysed by transketolase: tkt.
* AMP <=> ADP. ATP + AMP <=> 2 ADP (R00127, EC 2.7.4.3). Catalysed by adenylate kinase: adk (JYB88_06685).
* IMP <=> 1-(5'-Phosphoribosyl)-5-formamido-4-imidazolecarboxamide. IMP + H2O <=> 1-(5'-Phosphoribosyl)-5-formamido-4-imidazolecarboxamide (R01127, EC 3.5.4.10). Catalysed by phosphoribosylaminoimidazolecarboxamide formyltransferase / IMP cyclohydrolase: purH (JYB88_01810).
* IMP <=> Xanthosine 5'-phosphate. IMP + NAD+ + H2O <=> Xanthosine 5'-phosphate + NADH + H+ (R01130, EC 1.1.1.205). Catalysed by IMP dehydrogenase: guaB (JYB88_12185).
* Xanthosine 5'-phosphate <=> Xanthine. Xanthosine 5'-phosphate + Diphosphate <=> Xanthine + 5-Phospho-alpha-D-ribose 1-diphosphate (R02142, EC 2.4.2.8). Catalysed by hypoxanthine phosphoribosyltransferase: hpt (JYB88_14275).
* Xanthosine 5'-phosphate <=> Xanthosine. Xanthosine 5'-phosphate + H2O <=> Xanthosine + Orthophosphate (R02719, EC 3.1.3.5). Catalysed by 5'/3'-nucleotidase: surE (JYB88_12700); 5'-nucleotidase / UDP-sugar diphosphatase: JYB88_10250.
* Xanthosine <=> Xanthine. Xanthosine + Orthophosphate <=> Xanthine + alpha-D-Ribose 1-phosphate (R02297, EC 2.4.2.1). Catalysed by purine-nucleoside phosphorylase: deoD (JYB88_04465).
* L-Asparagine <=> L-Aspartate. L-Asparagine + H2O <=> L-Aspartate + Ammonia (R00485, EC 3.5.1.1). Catalysed by L-asparaginase: ansA (JYB88_09065).
* Sulfate <=> Adenylyl sulfate. ATP + Sulfate <=> Diphosphate + Adenylyl sulfate (R00529, EC 2.7.7.4). Catalysed by sulfate adenylyltransferase subunit 1: cysN (JYB88_02990); sulfate adenylyltransferase subunit 2: cysD (JYB88_02985).
* L-Asparagine <=> L-Aspartate. ATP + L-Aspartate + L-Glutamine + H2O <=> AMP + Diphosphate + L-Asparagine + L-Glutamate (R00578, EC 6.3.5.4). Catalysed by asparagine synthase (glutamine-hydrolysing): asnB (JYB88_07230).
* N-Acetylornithine <=> L-Ornithine. N-Acetylornithine + H2O <=> Acetate + L-Ornithine (R00669, EC 3.5.1.16). Catalysed by acetylornithine deacetylase: argE (JYB88_01240).
* Ethanol <=> Acetaldehyde. Ethanol + NAD+ <=> Acetaldehyde + NADH + H+ (R00754, EC 1.1.1.1). Catalysed by acetaldehyde dehydrogenase / alcohol dehydrogenase: adhE (JYB88_09210); alcohol dehydrogenase: yiaY (JYB88_04895).
* 5-Phosphoribosylamine <=> 5-Phospho-alpha-D-ribose 1-diphosphate. 5-Phosphoribosylamine + Diphosphate + L-Glutamate <=> L-Glutamine + 5-Phospho-alpha-D-ribose 1-diphosphate + H2O (R01072, EC 2.4.2.14). Catalysed by amidophosphoribosyltransferase: purF (JYB88_11100).
* alpha-D-Glucose <=> beta-D-Glucose (R01602, EC 5.1.3.3). Catalysed by aldose 1-epimerase: JYB88_15725.
* Apo-[acyl-carrier protein] <=> Acyl-carrier protein. CoA + Apo-[acyl-carrier protein] <=> Adenosine 3',5'-bisphosphate + Acyl-carrier protein (R01625, EC 2.7.8.7). Catalysed by holo-[acyl-carrier protein] synthase: JYB88_04005.
* (S)-3-Hydroxybutanoyl-CoA <=> Acetoacetyl-CoA. (S)-3-Hydroxybutanoyl-CoA + NAD+ <=> Acetoacetyl-CoA + NADH + H+ (R01975, EC 1.1.1.35). Catalysed by 3-hydroxyacyl-CoA dehydrogenase / enoyl-CoA hydratase / 3-hydroxybutyryl-CoA epimerase: fadJ (JYB88_11205); 3-hydroxyacyl-CoA dehydrogenase / enoyl-CoA hydratase / 3-hydroxybutyryl-CoA epimerase / enoyl-CoA isomerase: fadB (JYB88_00085).
* N-Acetylornithine <=> N-Acetyl-L-glutamate 5-semialdehyde. N-Acetylornithine + 2-Oxoglutarate <=> N-Acetyl-L-glutamate 5-semialdehyde + L-Glutamate (R02283, EC 2.6.1.11). Catalysed by acetylornithine/N-succinyldiaminopimelate aminotransferase: JYB88_09540.
* Prunasin <=> Mandelonitrile. Prunasin + H2O <=> Mandelonitrile + D-Glucose (R02558, EC 3.2.1.21). Catalysed by beta-glucosidase: JYB88_05825.
* Prunasin <=> Amygdalin. Prunasin + D-Glucose <=> Amygdalin + H2O (R02985, EC 3.2.1.21). Catalysed by beta-glucosidase: JYB88_05825.
* (S)-3-Hydroxybutanoyl-CoA <=> Crotonoyl-CoA. (S)-3-Hydroxybutanoyl-CoA <=> Crotonoyl-CoA + H2O (R03026, EC 4.2.1.17). Catalysed by 3-hydroxyacyl-CoA dehydrogenase / enoyl-CoA hydratase / 3-hydroxybutyryl-CoA epimerase: fadJ; 3-hydroxyacyl-CoA dehydrogenase / enoyl-CoA hydratase / 3-hydroxybutyryl-CoA epimerase / enoyl-CoA isomerase: fadB.
* Links (S)-2-Methylbutanoyl-CoA and CoA. (S)-2-Methylbutanoyl-CoA + Enzyme N6-(dihydrolipoyl)lysine <=> CoA + [Dihydrolipoyllysine-residue (2-methylpropanoyl)transferase] S-(2-methylbutanoyl)dihydrolipoyllysine (R03174, EC 2.3.1.168). Catalysed by 2-oxoisovalerate dehydrogenase E2 component (dihydrolipoyl transacylase): JYB88_09105.
* 5-Phosphoribosylamine <=> 5'-Phosphoribosylglycinamide. ATP + 5-Phosphoribosylamine + Glycine <=> ADP + Orthophosphate + 5'-Phosphoribosylglycinamide (R04144, EC 6.3.4.13). Catalysed by phosphoribosylamine---glycine ligase: purD (JYB88_01805).
* 5'-Phosphoribosylglycinamide <=> 5'-Phosphoribosyl-N-formylglycinamide. 10-Formyltetrahydrofolate + 5'-Phosphoribosylglycinamide <=> Tetrahydrofolate + 5'-Phosphoribosyl-N-formylglycinamide (R04325, EC 2.1.2.2). Catalysed by phosphoribosylglycinamide formyltransferase 1: purN (JYB88_07245).
* 5'-Phosphoribosyl-N-formylglycinamide <=> 2-(Formamido)-N1-(5'-phosphoribosyl)acetamidine. ATP + 5'-Phosphoribosyl-N-formylglycinamide + L-Glutamine + H2O <=> ADP + Orthophosphate + 2-(Formamido)-N1-(5'-phosphoribosyl)acetamidine + L-Glutamate (R04463, EC 6.3.5.3). Catalysed by phosphoribosylformylglycinamidine synthase: purL (JYB88_12155).
* 2-(Formamido)-N1-(5'-phosphoribosyl)acetamidine <=> Aminoimidazole ribotide. ATP + 2-(Formamido)-N1-(5'-phosphoribosyl)acetamidine <=> ADP + Orthophosphate + Aminoimidazole ribotide (R04208, EC 6.3.3.1). Catalysed by phosphoribosylformylglycinamidine cyclo-ligase: purM (JYB88_07250).
* Aminoimidazole ribotide <=> 5-Carboxyamino-1-(5-phospho-D-ribosyl)imidazole. ATP + Aminoimidazole ribotide + HCO3- <=> ADP + Orthophosphate + 5-Carboxyamino-1-(5-phospho-D-ribosyl)imidazole (R07404, EC 6.3.4.18). Catalysed by 5-(carboxyamino)imidazole ribonucleotide synthase: purK (JYB88_12555).
* 5-Carboxyamino-1-(5-phospho-D-ribosyl)imidazole <=> 1-(5-Phospho-D-ribosyl)-5-amino-4-imidazolecarboxylate (R07405, EC 5.4.99.18). Catalysed by 5-(carboxyamino)imidazole ribonucleotide mutase: purE (JYB88_12550).
* 1-(5'-Phosphoribosyl)-5-amino-4-(N-succinocarboxamide)-imidazole <=> 1-(5'-Phosphoribosyl)-5-amino-4-imidazolecarboxamide. 1-(5'-Phosphoribosyl)-5-amino-4-(N-succinocarboxamide)-imidazole <=> Fumarate + 1-(5'-Phosphoribosyl)-5-amino-4-imidazolecarboxamide (R04559, EC 4.3.2.2). Catalysed by adenylosuccinate lyase: purB (JYB88_10110).
* 1-(5'-Phosphoribosyl)-5-amino-4-imidazolecarboxamide <=> 1-(5'-Phosphoribosyl)-5-formamido-4-imidazolecarboxamide. 10-Formyltetrahydrofolate + 1-(5'-Phosphoribosyl)-5-amino-4-imidazolecarboxamide <=> Tetrahydrofolate + 1-(5'-Phosphoribosyl)-5-formamido-4-imidazolecarboxamide (R04560, EC 2.1.2.3). Catalysed by phosphoribosylaminoimidazolecarboxamide formyltransferase / IMP cyclohydrolase: purH.
* (2S,3S)-3-Hydroxy-2-methylbutanoyl-CoA <=> 2-Methylacetoacetyl-CoA. (2S,3S)-3-Hydroxy-2-methylbutanoyl-CoA + NAD+ <=> 2-Methylacetoacetyl-CoA + NADH + H+ (R04203, EC 1.1.1.35). Catalysed by 3-hydroxyacyl-CoA dehydrogenase / enoyl-CoA hydratase / 3-hydroxybutyryl-CoA epimerase: fadJ; 3-hydroxyacyl-CoA dehydrogenase / enoyl-CoA hydratase / 3-hydroxybutyryl-CoA epimerase / enoyl-CoA isomerase: fadB.
* (2S,3S)-3-Hydroxy-2-methylbutanoyl-CoA <=> 2-Methylbut-2-enoyl-CoA. (2S,3S)-3-Hydroxy-2-methylbutanoyl-CoA <=> 2-Methylbut-2-enoyl-CoA + H2O (R04204, EC 4.2.1.17). Catalysed by 3-hydroxyacyl-CoA dehydrogenase / enoyl-CoA hydratase / 3-hydroxybutyryl-CoA epimerase: fadJ; 3-hydroxyacyl-CoA dehydrogenase / enoyl-CoA hydratase / 3-hydroxybutyryl-CoA epimerase / enoyl-CoA isomerase: fadB.
* 2-Octaprenyl-6-methoxy-1,4-benzoquinone <=> 2-Octaprenyl-3-methyl-6-methoxy-1,4-benzoquinone. 2-Octaprenyl-6-methoxy-1,4-benzoquinone + S-Adenosyl-L-methionine <=> 2-Octaprenyl-3-methyl-6-methoxy-1,4-benzoquinone + S-Adenosyl-L-homocysteine (R04990). Catalysed by demethylmenaquinone methyltransferase / 2-methoxy-6-polyprenyl-1,4-benzoquinol methylase: ubiE.
* 2-Octaprenyl-3-methyl-5-hydroxy-6-methoxy-1,4-benzoquinone <=> Ubiquinone-8. 2-Octaprenyl-3-methyl-5-hydroxy-6-methoxy-1,4-benzoquinone + S-Adenosyl-L-methionine <=> Ubiquinone-8 + S-Adenosyl-L-homocysteine (R05614, EC 2.1.1.64). Catalysed by 2-polyprenyl-6-hydroxyphenyl methylase / 3-demethylubiquinone-9 3-methyltransferase: ubiG.
* UDP-glucose <=> D-Glucose 1-phosphate. UTP + D-Glucose 1-phosphate <=> Diphosphate + UDP-glucose (R00289, EC 2.7.7.9). Catalysed by UTP--glucose-1-phosphate uridylyltransferase: galU (JYB88_11540), galU (JYB88_11610).
* D-Fructose <=> D-Fructose 6-phosphate. ATP + D-Fructose <=> ADP + D-Fructose 6-phosphate (R00760, EC 2.7.1.4). Catalysed by fructokinase: mak (JYB88_05840), mak (JYB88_11580).
* Sucrose <=> D-Fructose. Sucrose + H2O <=> D-Fructose + D-Glucose (R00801, EC 3.2.1.20). Catalysed by alpha-glucosidase: JYB88_09360.
* Enzyme N6-(dihydrolipoyl)lysine + NAD+ <=> Enzyme N6-(lipoyl)lysine + NADH + H+ (R07618, EC 1.8.1.4). Catalysed by dihydrolipoyl dehydrogenase: lpdA.

## Other genes on the map
* glpE (JYB88_00490): thiosulfate sulfurtransferase [K02439; EC 2.8.1.1]
* plsX (JYB88_07630): phosphate acyltransferase [K03621; EC 2.3.1.274]

## Modules complete in this genome
* Valine/isoleucine biosynthesis, pyruvate => valine / 2-oxobutanoate => isoleucine (M00019)
* Cysteine biosynthesis, serine => cysteine (M00021)
* Shikimate pathway, phosphoenolpyruvate + erythrose-4P => chorismate (M00022)
* Phenylalanine biosynthesis, chorismate => phenylpyruvate => phenylalanine (M00024)
* Riboflavin biosynthesis, plants and bacteria, GTP => riboflavin/FMN/FAD (M00125)
* Histidine biosynthesis, PRPP => histidine (M00026)
* Glyoxylate cycle (M00012)
* Menaquinone biosynthesis, chorismate (+ polyprenyl-PP) => menaquinol (M00116)
* Ubiquinone biosynthesis, prokaryotes, chorismate (+ polyprenyl-PP) => ubiquinol (M00117)
* Heme biosynthesis, plants and bacteria, glutamate => heme (M00121)
* Leucine biosynthesis, 2-oxoisovalerate => 2-oxoisocaproate (M00432)
* dTDP-L-Rha biosynthesis, Glc-1P => dTDP-L-Rha (M00793)

## Related pathways
* Glycolysis / Gluconeogenesis; Citrate cycle (TCA cycle); Pentose phosphate pathway; Ascorbate and aldarate metabolism; Ubiquinone and other terpenoid-quinone biosynthesis; Arginine biosynthesis; Purine metabolism; Alanine, aspartate and glutamate metabolism; Glycine, serine and threonine metabolism; Monobactam biosynthesis; Cysteine and methionine metabolism; Valine, leucine and isoleucine degradation; Valine, leucine and isoleucine biosynthesis; Lysine biosynthesis; Carbapenem biosynthesis; Histidine metabolism; Tryptophan metabolism; Phenylalanine, tyrosine and tryptophan biosynthesis; Novobiocin biosynthesis; Cyanoamino acid metabolism; Starch and sucrose metabolism; Streptomycin biosynthesis; Polyketide sugar unit biosynthesis; Acarbose and validamycin biosynthesis; Glycerophospholipid metabolism; alpha-Linolenic acid metabolism; Glyoxylate and dicarboxylate metabolism; Butanoate metabolism; Riboflavin metabolism; Pantothenate and CoA biosynthesis; Porphyrin metabolism; Terpenoid backbone biosynthesis; Biosynthesis of various plant secondary metabolites
